De Novo Triacylglycerol Biosynthesis TG(i-21:0/i-15:0/a-21:0) (SMP0041333, PW042237)

Organism: Homo sapiens
Category: Metabolic

Description:
A triglyceride (TG, triacylglycerol, TAG, or triacylglyceride) is an ester derived from glycerol and three fatty acids. Triglycerides are the main constituents of body fat in humans and other animals, as well as vegetable fat. They are also present in the blood to enable the bidirectional transference of adipose fat and blood glucose from the liver, and are a major component of human skin oils. (Wikipedia) De novo biosynthesis of triglycerides is also known as the phosphatidic acid pathway, and it is mainly associated with the liver and adipose tissue. All membrane-localized enzymes are coloured dark green in the image. First, dihydroxyacetone phosphate (or glycerone phosphate) from glycolysis is used by the cytosolic enzyme glycerol-3-phosphate dehydrogenase [NAD(+)] to synthesize sn-glycerol 3-phosphate. Second, the mitochondrial outer membrane enzyme glycerol-3-phosphate acyltransferase esterifies an acyl-group to the sn-1 position of sn-glycerol 3-phosphate to form 1-acyl-sn-glycerol 3-phosphate (lysophosphatidic acid or LPA). The next three steps are localized to the endoplasmic reticulum membrane. The enzyme 1-acyl-sn-glycerol-3-phosphate acyltransferase converts LPA into phosphatidic acid (1,2-diacyl-sn-glycerol 3-phosphate) by esterifying an acyl-group to the sn-2 position of the glycerol backbone. Next, magnesium-dependent phosphatidate phosphatase catalyzes the conversion of phosphatidic acid into diacylglycerol. Last, the enzyme diacylglycerol O-acyltransferase synthesizes triacylglycerol from diacylglycerol and a fatty acyl-CoA.

Reactions and transport:
1. NADH + Dihydroxyacetone phosphate + Hydrogen Ion => NAD + Glycerol 3-phosphate; catalysed by Glycerol-3-phosphate dehydrogenase [NAD(+)], cytoplasmic (GPD1)
2. Isoheneicosanoyl-CoA + Glycerol 3-phosphate => Coenzyme A + LPA(i-21:0/0:0); catalysed by Glycerol-3-phosphate acyltransferase 1, mitochondrial (GPAM)
3. Isopentadecanoyl-CoA + LPA(i-21:0/0:0) => Coenzyme A + PA(i-21:0/i-15:0); catalysed by 1-acyl-sn-glycerol-3-phosphate acyltransferase alpha (AGPAT1)
4. PA(i-21:0/i-15:0) + Water => DG(i-21:0/i-15:0/0:0) + Phosphate; catalysed by Phosphatidate phosphatase LPIN1 (LPIN1)
5. Anteisoheneicosanoyl-CoA + DG(i-21:0/i-15:0/0:0) => Coenzyme A + TG(i-21:0/i-15:0/a-21:0); catalysed by Diacylglycerol O-acyltransferase 1 (DGAT1)

Linked pathways:
Glycolysis via Dihydroxyacetone phosphate

Proteins:
Glycerol-3-phosphate acyltransferase 1, mitochondrial (GPAM, Q9HCL2); Glycerol-3-phosphate dehydrogenase [NAD(+)], cytoplasmic (GPD1, P21695); 1-acyl-sn-glycerol-3-phosphate acyltransferase alpha (AGPAT1, Q99943); Diacylglycerol O-acyltransferase 1 (DGAT1, O75907); Phosphatidate phosphatase LPIN1 (LPIN1, Q14693)

Metabolites:
Anteisoheneicosanoyl-CoA; Coenzyme A; DG(i-21:0/i-15:0/0:0); Dihydroxyacetone phosphate; Glycerol 3-phosphate; Hydrogen Ion; Isoheneicosanoyl-CoA; Isopentadecanoyl-CoA; LPA(i-21:0/0:0); NAD; NADH; PA(i-21:0/i-15:0); Phosphate; TG(i-21:0/i-15:0/a-21:0); Water

References:
PMID 18238778, PMID 21873652, PMID 16214399, PMID 8944226, PMID 24549054, PMID 7772607, PMID 14702039, PMID 17974005